Arnold2014_fum2_Cold_Loopless_Cyclic_Nmin (HAHerrmann/FluxSamplingCol0Fum2): arginine synthesis
Organism: Arabidopsis thaliana
7 reactions and 8 genes.

- Acetylglutamate + ATP -> ADP + Acetylglutamate 5-phosphate in the chloroplast. A-Glu kinase (EC 2.7.2.8), encoded by 6*(NAGK [AT3G57560]). Closed in the default model.
- NADPH + H+, proton + Acetylglutamate 5-phosphate -> Acetylglutamate 5-semialdehyde + Orthophosphate + NADP+ in the chloroplast. A-GluP reductase (EC 1.2.1.38), encoded by AT2G19940. Closed in the default model.
- Glutamate + Acetylglutamate 5-semialdehyde -> alpha-Ketoglutarate, 2-Oxoglutarate + Acetylornithine in the chloroplast. A-Orn transaminase (EC 2.6.1.11), encoded by WIN1 [AT1G80600]. Closed in the default model.
- Glutamate + Acetylornithine -> Ornithine + Acetylglutamate in the chloroplast. A-Orn:A-Glu acetyltransferase (EC 2.3.1.35), encoded by AT2G37500. Closed in the default model.
- H+, proton + Carbamoyl phosphate + Ornithine <-> Orthophosphate + Citrulline in the chloroplast. Orn carbamoyltransferase (EC 2.1.3.3), encoded by OTC [AT1G75330].
- Aspartate + ATP + Citrulline -> Adenosine 5-phosphate + Diphosphate, Pyrophosphate + 3 H+, proton + Argininosuccinate in the chloroplast. Arg-SCA synthase (EC 6.3.4.5), encoded by AT4G24830.
- Argininosuccinate -> Fumarate + Arginine in the chloroplast. Arg-SCA lyase (EC 4.3.2.1), encoded by AT5G10920.